gapseq_com (YunliEricHsieh/IMIC): 2-oxoglutarate decarboxylation to succinyl-CoA
Organism: an organism or community that the file does not name
19 reactions and 22 genes.
The model file names no subsystems; reactions are grouped by the subsystem or pathway that their identifiers have in BiGG, VMH, KEGG or MetaCyc, so a group may be only a fragment of its pathway.

1. pyruvate:NAD+ 2-oxidoreductase (CoA-acetylating) (MNXR188625_c8)
   Pyruvate-c0 + CoA-c0 + NAD-c0 → NADH-c0 + Acetyl-CoA-c0 + CO2-c0  (c 8)
   Genes: HLX50_06850

2. Dihydrolipoamide:NAD+ oxidoreductase (MNXR100066_c8_r)
   H+-c0 + NADH-c0 + Lipoamide-c0 → Dihydrolipoamide-c0 + NAD-c0  (c 8)
   Genes: HLX50_02045

3. Dihydrolipoamide:NAD+ oxidoreductase (MNXR100066_c8)
   Dihydrolipoamide-c0 + NAD-c0 → H+-c0 + NADH-c0 + Lipoamide-c0  (c 8)

4. 2-oxoglutarate:[dihydrolipoyllysine-residue succinyltransferase]-lipoyllysine 2-oxidoreductase (decarboxylating, acceptor-succinylating) (MNXR152937_c8)
   H+-c0 + Lipoamide-c0 + 2-Oxoglutarate-c0 → CO2-c0 + S-Succinyldihydrolipoamide-c0  (c 8)

5. succinyl-CoA:enzyme N6-(dihydrolipoyl)lysine S-succinyltransferase (MNXR152934_c8_r)
   CoA-c0 + S-Succinyldihydrolipoamide-c0 → Succinyl-CoA-c0 + Dihydrolipoamide-c0  (c 8)
   Genes: HLX50_23620

6. succinyl-CoA:enzyme N6-(dihydrolipoyl)lysine S-succinyltransferase (MNXR152934_c8)
   Succinyl-CoA-c0 + Dihydrolipoamide-c0 → CoA-c0 + S-Succinyldihydrolipoamide-c0  (c 8)
   Genes: HLX50_05355 or HLX50_09775 or HLX50_10420 or HLX50_18945 or HLX50_19225

7. 2-oxoadipate dehydrogenase complex (MNXR190426_c8)
   H+-c0 + 2-Oxoadipate-c0 + CoA-c0 + NAD-c0 → NADH-c0 + Glutaryl-CoA-c0 + CO2-c0  (c 8)
   Genes: HLX50_21315

8. dihydrolipoylprotein:NAD+ oxidoreductase (MNXR144969_c8_r)
   H+-c0 + NADH-c0 + Lipoylprotein-c0 → NAD-c0 + Dihydrolipolprotein-c0  (c 8)
   Genes: HLX50_20085 or HLX50_22525

9. dihydrolipoylprotein:NAD+ oxidoreductase (MNXR144969_c8)
   NAD-c0 + Dihydrolipolprotein-c0 → H+-c0 + NADH-c0 + Lipoylprotein-c0  (c 8)
   Genes: HLX50_24845

10. enzyme N6-(dihydrolipoyl)lysine:NAD+ oxidoreductase (MNXR173530_c8_r)
   H+-c0 + NADH-c0 + Enzyme N6-(lipoyl)lysine-c0 → NAD-c0 + Enzyme N6-(dihydrolipoyl)lysine-c0  (c 8)

11. enzyme N6-(dihydrolipoyl)lysine:NAD+ oxidoreductase (MNXR173530_c8)
   NAD-c0 + Enzyme N6-(dihydrolipoyl)lysine-c0 → H+-c0 + NADH-c0 + Enzyme N6-(lipoyl)lysine-c0  (c 8)
   Genes: HLX50_20120

12. R00621 (MNXR105310_c8)
   H+-c0 + 2-Oxoglutarate-c0 + TPP-c0 → CO2-c0 + 3-Carboxy-1-hydroxypropyl-ThPP-c0  (c 8)
   Genes: HLX50_04495 or HLX50_04930 or HLX50_19460

13. R03316 (MNXR146793_c8)
   Lipoamide-c0 + 3-Carboxy-1-hydroxypropyl-ThPP-c0 → TPP-c0 + S-Succinyldihydrolipoamide-c0  (c 8)
   Genes: HLX50_04575

14. R03316 (MNXR146793_c8_r)
   TPP-c0 + S-Succinyldihydrolipoamide-c0 → Lipoamide-c0 + 3-Carboxy-1-hydroxypropyl-ThPP-c0  (c 8)
   Genes: HLX50_12235

15. 2-Oxoadipate:lipoamde 2-oxidoreductase(decarboxylating and (MNXR145849_c8)
   H+-c0 + Lipoamide-c0 + 2-Oxoadipate-c0 → CO2-c0 + S-Glutaryldihydrolipoamide-c0  (c 8)

16. Glutaryl-CoA:dihydrolipoamide S-succinyltransferase (MNXR145034_c8_r)
   H+-c0 + CoA-c0 + S-Glutaryldihydrolipoamide-c0 → Glutaryl-CoA-c0 + Dihydrolipoamide-c0  (c 8)
   Genes: HLX50_21090

17. Glutaryl-CoA:dihydrolipoamide S-succinyltransferase (MNXR145034_c8)
   Glutaryl-CoA-c0 + Dihydrolipoamide-c0 → H+-c0 + CoA-c0 + S-Glutaryldihydrolipoamide-c0  (c 8)
   Genes: HLX50_00925 or HLX50_02250

18. 2-Oxoglutarate dehydrogenase complex (MNXR190634_c8)
   2-Oxoglutarate-c0 + CoA-c0 + NAD-c0 → NADH-c0 + Succinyl-CoA-c0 + CO2-c0  (c 8)
   Genes: HLX50_09390

19. glycine synthase (MNXR188141_c8)
   Tetrahydrofolate-c0 + Glycine-c0 + NAD-c0 → NADH-c0 + 5-10-Methylenetetrahydrofolate-c0 + CO2-c0 + NH3-c0  (c 8)

Genes: HLX50_06850, HLX50_04495, HLX50_04930, HLX50_19460, HLX50_21315, HLX50_05355, HLX50_09775, HLX50_10420, HLX50_18945, HLX50_19225, HLX50_00925, HLX50_02250, HLX50_04575, HLX50_24845, HLX50_09390, HLX50_20120, HLX50_02045, HLX50_23620, HLX50_21090, HLX50_12235, HLX50_20085, HLX50_22525